Urea degradation in an organism or community that the file does not name
Subsystem of BOFsensitivity_Yl (jdtibochab/sensitivityAnalysis), a genome-scale metabolic model of an organism or community that the file does not name. It holds 3 reactions and 2 genes.

1. allophanate hydrolase, mitochondria, EC 3.5.1.54
   Allophanate + 3 H+ + H2O → 2 CO2 + 2 Ammonium  (mitochondrion)
   Genes: maker_Scaffold_1936-snap-gene-0.28

2. urea carboxylase, EC 6.3.4.6
   ATP + Bicarbonate + Urea → ADP + Allophanate + 2 H+ + Phosphate  (cytosol)
   Genes: augustus_masked_Scaffold_805-abinit-gene-0.15

3. allophanate hydrolase
   Allophanate + 3 H+ + H2O → 2 CO2 + 2 Ammonium  (cytosol)
   Genes: maker_Scaffold_1936-snap-gene-0.28

Genes: maker_Scaffold_1936-snap-gene-0.28, augustus_masked_Scaffold_805-abinit-gene-0.15